Pyrimidine synthesis in Enterococcus faecalis V587
Subsystem of AGORA2 Enterococcus faecalis V587, a genome-scale metabolic model of Enterococcus faecalis V587, version 2.01. It holds 22 reactions and 15 genes.

reaction | equation | compartment | EC | gene rule | PMID
CBPS: Carbamoyl-Phosphate Synthase (Glutamine-Hydrolysing) | 2 ATP + L-glutamine + Water + Bicarbonate → 2 ADP + Carbamoyl phosphate + L-glutamate + 2 proton + hydrogenphosphate | cytosol | 6.3.5.5 | 1158623.3.1404_1.peg or 1158623.3.1405_4.peg | -
ASPCT: aspartate carbamoyltransferase | L-aspartate + Carbamoyl phosphate → N-Carbamoyl-L-aspartate + proton + hydrogenphosphate | cytosol | 2.1.3.2 | 1158623.3.1407_5.peg | -
DHORTS: Dihydroorotase | (S)-dihydroorotate + Water ⇌ N-Carbamoyl-L-aspartate + proton | cytosol | 3.5.2.3 | 1158623.3.1406_6.peg | -
CTPS2: CTP Synthase (Glutamine) | ATP + L-glutamine + Water + UTP → ADP + CTP + L-glutamate + 2 proton + hydrogenphosphate | cytosol | 6.3.4.2 | 1158623.3.856_19.peg | -
DHORDfum: Fumarate dependent DHORD | (S)-dihydroorotate + Fumarate → Orotate + Succinate | cytosol | 1.3.98.1 | 1158623.3.17_9.peg | -
OROTPT: Orotidine-5-phosphate pyrophosphate phosphoribosyltransferase | Orotate + 5-Phospho-alpha-D-ribose 1-diphosphate → Orotidine 5-phosphate + Diphosphate | cytosol | 2.4.2.10 | 1158623.3.1400_13.peg | -
OMPDC: Orotidine-5-Phosphate Decarboxylase | proton + Orotidine 5-phosphate → Carbon dioxide + UMP | cytosol | 4.1.1.23 | 1158623.3.1401_14.peg | -
URIK1: Uridine Kinase (ATP:Uridine) | ATP + Uridine → ADP + proton + UMP | cytosol | 2.7.1.213, 2.7.1.48 | UCK_RS07395 | -
URIK10: cytidine kinase (dCTP:Cytidine) | Cytidine + dCTP → CMP + dCDP + proton | cytosol | 2.7.1.48 | UCK_RS07395 | -
URIK11: cytidine kinase (dUTP:Cytidine) | Cytidine + dUTP → CMP + dUDP + proton | cytosol | 2.7.1.48 | UCK_RS07395 | -
URIK12: cytidine kinase (dATP:Cytidine) | Cytidine + dATP → CMP + dADP + proton | cytosol | 2.7.1.48 | UCK_RS07395 | -
URIK13: cytidine kinase (dGTP:Cytidine) | Cytidine + dGTP → CMP + dGDP + proton | cytosol | 2.7.1.48 | UCK_RS07395 | -
URIK14: cytidine kinase (dTTP:Cytidine) | Cytidine + dTTP → CMP + dTDP + proton | cytosol | 2.7.1.48 | UCK_RS07395 | -
URIK2: uridine kinase (GTP:Uridine) | GTP + Uridine → GDP + proton + UMP | cytosol | 2.7.1.48 | UCK_RS07395 | -
URIK3: uridine kinase (ITP:Uridine) | ITP(3-) + Uridine → proton + IDP(3-) + UMP | cytosol | 2.7.1.48 | UCK_RS07395 | -
URIK4: uridine kinase (UTP:Uridine) | Uridine + UTP → proton + UDP + UMP | cytosol | 2.7.1.48 | UCK_RS07395 | -
URIK5: uridine kinase (dCTP:Uridine) | dCTP + Uridine → dCDP + proton + UMP | cytosol | 2.7.1.48 | UCK_RS07395 | -
URIK6: uridine kinase (dUTP:Uridine) | dUTP + Uridine → dUDP + proton + UMP | cytosol | 2.7.1.48 | UCK_RS07395 | -
URIK7: uridine kinase (dATP:Uridine) | dATP + Uridine → dADP + proton + UMP | cytosol | 2.7.1.48 | UCK_RS07395 | -
URIK8: uridine kinase (dGTP:Uridine) | dGTP + Uridine → dGDP + proton + UMP | cytosol | 2.7.1.48 | UCK_RS07395 | -
URIK9: uridine kinase (dTTP:Uridine) | dTTP + Uridine → dTDP + proton + UMP | cytosol | 2.7.1.48 | UCK_RS07395 | -
YUMPS: yUMP synthetase | alpha-D-Ribose 5-phosphate + uracil ⇌ Water + Pseudouridine 5-phosphate | cytosol | 4.2.1.70 | ((UCK_RS18165 or UCK_RS20600) and UCK_RS09890) or (UCK_RS06665 and unknown gene and UCK_RS11985 and UCK_RS11120 and unknown genes | -

Genes: 1158623.3.1407_5.peg, 1158623.3.1404_1.peg, 1158623.3.1405_4.peg, 1158623.3.856_19.peg, 1158623.3.17_9.peg, 1158623.3.1406_6.peg, 1158623.3.1401_14.peg, 1158623.3.1400_13.peg, UCK_RS07395, UCK_RS18165, UCK_RS20600, UCK_RS09890, UCK_RS06665, UCK_RS11985, UCK_RS11120